Phospholipid Biosynthesis CL(16:0/18:1(9Z)/17:0cycw7/16:0) (SMP0121691, PW122999)

Organism: Pseudomonas aeruginosa
Category: Metabolite Pathway / Metabolic
Propagated by homology from SMP0001380

Summary:
Phospholipids are membrane components in P. aeruginosa. All phospholipids contain sn-glycerol-3-phosphate esterified with fatty acids at the sn-1 and sn-2 positions. The reaction starts from a glycerone phosphate (dihydroxyacetone phosphate) produced in glycolysis. The glycerone phosphate is transformed into an sn-glycerol 3-phosphate (glycerol 3 phosphate) by NADPH-driven glycerol-3-phosphate dehydrogenase. sn-Glycerol 3-phosphate is transformed to a 1-acyl-sn-glycerol 3-phosphate (lysophosphatidic acid). This can be achieved by an sn-glycerol-3-phosphate acyltransferase that interacts either with a long-chain acyl-CoA or with an acyl-[acp]. The 1-acyl-sn-glycerol 3-phosphate is transformed into a 1,2-diacyl-sn-glycerol 3-phosphate (phosphatidic acid) through a 1-acylglycerol-3-phosphate O-acyltransferase. This compound is then converted into a CPD-diacylglycerol through a CTP phosphatidate cytididyltransferase. CPD-diacylglycerol can be transformed either into an L-1-phosphatidylserine or an L-1-phosphatidylglycerol-phosphate through a phosphatidylserine synthase or a phosphatidylglycerophosphate synthase, respectively. The L-1-phosphatidylserine transforms into L-1-phosphatidylethanolamine through a phosphatidylserine decarboxylase. On the other hand, L-1-phosphatidylglycerol-phosphate gets transformed into an L-1-phosphatidyl-glycerol through a phosphatidylglycerophosphatase. These 2 products combine to produce a cardiolipin and an ethanolamine. The L-1 phosphatidyl-glycerol can also interact with cardiolipin synthase resulting in a glycerol and a cardiolipin.

Reactions:
1. Dihydroxyacetone phosphate + Hydrogen Ion + NADPH => NADP + Glycerol 3-phosphate; enzyme: glycerol-3-phosphate dehydrogenase (aerobic); EC 1.1.1.94
2. CDP-DG(17:0cycw7/16:0) + Glycerol 3-phosphate => Cytidine monophosphate + Hydrogen Ion + PGP(17:0cycw7/16:0); EC 2.7.8.5
3. Water + PGP(17:0cycw7/16:0) => PG(17:0cycw7/16:0) + Phosphate; enzyme: phosphatidylglycerophosphatase
4. PG(17:0cycw7/16:0) + PG(16:0/18:1(9Z)) => Glycerol + CL(16:0/18:1(9Z)/17:0cycw7/16:0); enzyme: cardiolipin synthase (clsA); EC 2.7.8.-
5. acyl-[acp] + Glycerol 3-phosphate => a holo-[acyl-carrier protein] + LPA(16:0/0:0); enzyme: Glycerol-3-phosphate acyltransferase (plsB); EC 2.3.1.15
6. LPA(16:0/0:0) + acyl-[acp] => PA(16:0/18:1(9Z)) + a holo-[acyl-carrier protein]; EC 2.3.1.51
7. PA(16:0/18:1(9Z)) + Cytidine triphosphate + Hydrogen Ion => CDP-DG(16:0/18:1(9Z)) + Pyrophosphate
8. CDP-DG(16:0/18:1(9Z)) + L-Serine => Cytidine monophosphate + PS(16:0/18:1(9Z)) + Hydrogen Ion
9. PS(16:0/18:1(9Z)) + Hydrogen Ion => Carbon dioxide + PE(16:0/18:1(9Z)); enzyme: Phosphatidylserine decarboxylase proenzyme (psd)
10. PG(17:0cycw7/16:0) + PE(16:0/18:1(9Z)) => Ethanolamine + CL(16:0/18:1(9Z)/17:0cycw7/16:0)
11. Oleoyl-CoA + LPA(16:0/0:0) => Coenzyme A + PA(16:0/18:1(9Z))
12. Palmityl-CoA + Glycerol 3-phosphate => Coenzyme A + LPA(16:0/0:0); enzyme: Glycerol-3-phosphate acyltransferase (plsB)

Linked pathways:
Glycolysis and Pyruvate Dehydrogenase (SMP0000807) via Dihydroxyacetone phosphate

Proteins:
Cardiolipin synthase A (clsA, B7V5T6); acyl-[acp]; Phosphatidylserine decarboxylase proenzyme (psd, A6VD70); Glycerol-3-phosphate acyltransferase (plsB, B7V2U0)

Metabolites:
CDP-DG(16:0/18:1(9Z)); CDP-DG(17:0cycw7/16:0); CL(16:0/18:1(9Z)/17:0cycw7/16:0); Carbon dioxide; Coenzyme A; Cytidine monophosphate; Cytidine triphosphate; Dihydroxyacetone phosphate; Ethanolamine; Glycerol; Glycerol 3-phosphate; Hydrogen Ion; L-Serine; LPA(16:0/0:0); NADP; NADPH; Oleoyl-CoA; PA(16:0/18:1(9Z)); PE(16:0/18:1(9Z)); PG(16:0/18:1(9Z)); PG(17:0cycw7/16:0); PGP(17:0cycw7/16:0); PS(16:0/18:1(9Z)); Palmityl-CoA; Phosphate; Pyrophosphate; Water; a holo-[acyl-carrier protein]

References:
PMID 17038190, PMID 28767643, PMID 8654980, PMID 10984043, PMID 19047519